bin18.mdl (vicru93/Community-scale-metabolic-modelling-in-AD): Glycerophospholipid metabolism
Organism: an organism or community that the file does not name
77 reactions and 18 genes.
The model file names no subsystems; reactions are grouped by the subsystem or pathway that their identifiers have in BiGG, VMH, KEGG or MetaCyc, so a group may be only a fragment of its pathway.

1. Lysophospholipase L1 (2-acylglycerophosphoethanolamine, n-C16:1) (periplasm) (rxn08807_c0), EC 3.1.1.5
   H2O + 1-Acyl-sn-glycero-3-phosphoethanolamine hexadec-9-enoyl ⇌ H+ + Glycerophosphoethanolamine + hexadecenoate  (cytosol)
   Genes: bin18_SPAdes_re-assembly_contigs.fa_assembly.RAST.CDS.1383 and bin18_SPAdes_re-assembly_contigs.fa_assembly.RAST.CDS.737

2. Lysophospholipase L2 (2-acylglycerophosphoethanolamine, n-C12:0) (rxn08838_c0), EC 3.1.1.5
   H2O + 2-Acyl-sn-glycero-3-phosphoethanolamine dodecanoyl ⇌ H+ + Glycerophosphoethanolamine + ddca  (cytosol)
   Genes: bin18_SPAdes_re-assembly_contigs.fa_assembly.RAST.CDS.1383 and bin18_SPAdes_re-assembly_contigs.fa_assembly.RAST.CDS.737

3. Lysophospholipase L1 (2-acylglycerophosphoethanolamine, n-C18:1) (periplasm) (rxn08809_c0), EC 3.1.1.5
   H2O + L-2-Lysophosphatidylethanolamine ⇌ H+ + Glycerophosphoethanolamine + octadecenoate  (cytosol)
   Genes: bin18_SPAdes_re-assembly_contigs.fa_assembly.RAST.CDS.1383 and bin18_SPAdes_re-assembly_contigs.fa_assembly.RAST.CDS.737

4. Lysophospholipase L2 (2-acylglycerophosphoethanolamine, n-C16:0) (rxn08841_c0), EC 3.1.1.5
   H2O + 2-Acyl-sn-glycero-3-phosphoethanolamine (n-C16:0) ⇌ H+ + Palmitate + Glycerophosphoethanolamine  (cytosol)
   Genes: bin18_SPAdes_re-assembly_contigs.fa_assembly.RAST.CDS.1383 and bin18_SPAdes_re-assembly_contigs.fa_assembly.RAST.CDS.737

5. Lysophospholipase L1 (2-acylglycerophosphotidate, n-C16:0) (periplasm) (rxn08799_c0), EC 3.1.1.5
   H2O + 1-hexadecanoyl-sn-glycerol 3-phosphate ⇌ 2 H+ + Glycerol-3-phosphate + Palmitate  (cytosol)
   Genes: bin18_SPAdes_re-assembly_contigs.fa_assembly.RAST.CDS.1383 and bin18_SPAdes_re-assembly_contigs.fa_assembly.RAST.CDS.737

6. Lysophospholipase L2 (2-acylglycerophosphotidate, n-C12:0) (rxn08817_c0), EC 3.1.1.5
   H2O + 2-dodecanoyl-sn-glycerol 3-phosphate ⇌ 2 H+ + Glycerol-3-phosphate + ddca  (cytosol)
   Genes: bin18_SPAdes_re-assembly_contigs.fa_assembly.RAST.CDS.1383 and bin18_SPAdes_re-assembly_contigs.fa_assembly.RAST.CDS.737

7. Lysophospholipase L1 (2-acylglycerophosphotidate, n-C12:0) (periplasm) (rxn08796_c0), EC 3.1.1.5
   H2O + 1-dodecanoyl-sn-glycerol 3-phosphate ⇌ H+ + Glycerol-3-phosphate + ddca  (cytosol)
   Genes: bin18_SPAdes_re-assembly_contigs.fa_assembly.RAST.CDS.1383 and bin18_SPAdes_re-assembly_contigs.fa_assembly.RAST.CDS.737

8. Lysophospholipase L2 (2-acylglycerophosphotidate, n-C18:1) (rxn08823_c0), EC 3.1.1.5
   H2O + 2-octadec-11-enoyl-sn-glycerol 3-phosphate ⇌ 2 H+ + Glycerol-3-phosphate + octadecenoate  (cytosol)
   Genes: bin18_SPAdes_re-assembly_contigs.fa_assembly.RAST.CDS.1383 and bin18_SPAdes_re-assembly_contigs.fa_assembly.RAST.CDS.737

9. Lysophospholipase L1 (2-acylglycerophosphotidate, n-C18:1) (periplasm) (rxn08802_c0), EC 3.1.1.5
   H2O + 1-octadec-11-enoyl-sn-glycerol 3-phosphate ⇌ 2 H+ + Glycerol-3-phosphate + octadecenoate  (cytosol)
   Genes: bin18_SPAdes_re-assembly_contigs.fa_assembly.RAST.CDS.1383 and bin18_SPAdes_re-assembly_contigs.fa_assembly.RAST.CDS.737

10. sn-Glycerol-3-phosphate:NADP+ 2-oxidoreductase (rxn00612_c0), EC 1.1.1.94
   NADP + Glycerol-3-phosphate ⇌ NADPH + H+ + Glycerone-phosphate  (cytosol)
   Genes: bin18_SPAdes_re-assembly_contigs.fa_assembly.RAST.CDS.703 and bin18_SPAdes_re-assembly_contigs.fa_assembly.RAST.CDS.703_mRNA

11. sn-Glycerol-3-phosphate:NAD+ 2-oxidoreductase (rxn00611_c0), EC 1.1.1.94, 1.1.1.8
   NAD + Glycerol-3-phosphate ⇌ NADH + H+ + Glycerone-phosphate  (cytosol)
   Genes: bin18_SPAdes_re-assembly_contigs.fa_assembly.RAST.CDS.703 and bin18_SPAdes_re-assembly_contigs.fa_assembly.RAST.CDS.703_mRNA

12. Phosphatidylglycerol synthase (n-C16:0) (rxn09111_c0), EC 2.7.8.5
   Glycerol-3-phosphate + CDP-1,2-dihexadecanoylglycerol ⇌ CMP + Phosphatidylglycerophosphate dihexadecanoyl  (cytosol)
   Genes: bin18_SPAdes_re-assembly_contigs.fa_assembly.RAST.CDS.1577_mRNA and bin18_SPAdes_re-assembly_contigs.fa_assembly.RAST.CDS.1577

13. phosphatidylglycerol phosphate phosphatase (n-C16:0) (rxn09104_c0), EC 3.1.3.27
   H2O + Phosphatidylglycerophosphate dihexadecanoyl → Phosphate + H+ + Phosphatidylglycerol dihexadecanoyl  (cytosol)
   Genes: bin18_SPAdes_re-assembly_contigs.fa_assembly.RAST.CDS.643 and bin18_SPAdes_re-assembly_contigs.fa_assembly.RAST.CDS.643_mRNA

14. Phosphatidylglycerol synthase (n-C18:1) (rxn09114_c0), EC 2.7.8.5
   Glycerol-3-phosphate + CDP-1,2-dioctadec-11-enoylglycerol ⇌ CMP + Phosphatidylglycerophosphate dioctadec-11-enoyl  (cytosol)
   Genes: bin18_SPAdes_re-assembly_contigs.fa_assembly.RAST.CDS.1577_mRNA and bin18_SPAdes_re-assembly_contigs.fa_assembly.RAST.CDS.1577

15. phosphatidylglycerol phosphate phosphatase (n-C18:1) (rxn09107_c0), EC 3.1.3.27
   H2O + Phosphatidylglycerophosphate dioctadec-11-enoyl → Phosphate + H+ + Phosphatidylglycerol dioctadec-11-enoyl  (cytosol)
   Genes: bin18_SPAdes_re-assembly_contigs.fa_assembly.RAST.CDS.643 and bin18_SPAdes_re-assembly_contigs.fa_assembly.RAST.CDS.643_mRNA

16. Lysophospholipase L2 (2-acylglycerophosphotidate, n-C18:0) (rxn08822_c0), EC 3.1.1.5
   H2O + 2-octadecanoyl-sn-glycerol 3-phosphate ⇌ 2 H+ + Glycerol-3-phosphate + ocdca  (cytosol)
   Genes: bin18_SPAdes_re-assembly_contigs.fa_assembly.RAST.CDS.1383 and bin18_SPAdes_re-assembly_contigs.fa_assembly.RAST.CDS.737

17. Lysophospholipase L1 (2-acylglycerophosphotidate, n-C18:0) (periplasm) (rxn08801_c0), EC 3.1.1.5
   H2O + 1-octadecanoyl-sn-glycerol 3-phosphate ⇌ H+ + Glycerol-3-phosphate + ocdca  (cytosol)
   Genes: bin18_SPAdes_re-assembly_contigs.fa_assembly.RAST.CDS.1383 and bin18_SPAdes_re-assembly_contigs.fa_assembly.RAST.CDS.737

18. Lysophospholipase L2 (2-acylglycerophosphotidate, n-C16:1) (rxn08821_c0), EC 3.1.1.5
   H2O + 2-hexadec-9-enoyl-sn-glycerol 3-phosphate ⇌ 2 H+ + Glycerol-3-phosphate + hexadecenoate  (cytosol)
   Genes: bin18_SPAdes_re-assembly_contigs.fa_assembly.RAST.CDS.1383 and bin18_SPAdes_re-assembly_contigs.fa_assembly.RAST.CDS.737

19. glycerol-3-phosphate acyltransferase (C12:0) (rxn08546_c0), EC 2.3.1.15
   Glycerol-3-phosphate + Dodecanoyl-ACP → ACP + 1-dodecanoyl-sn-glycerol 3-phosphate  (cytosol)
   Genes: bin18_SPAdes_re-assembly_contigs.fa_assembly.RAST.CDS.393 and bin18_SPAdes_re-assembly_contigs.fa_assembly.RAST.CDS.393_mRNA

20. Phosphatidylglycerol synthase (n-C18:0) (rxn09113_c0), EC 2.7.8.5
   Glycerol-3-phosphate + CDP-1,2-dioctadecanoylglycerol ⇌ CMP + Phosphatidylglycerophosphate dioctadecanoyl  (cytosol)
   Genes: bin18_SPAdes_re-assembly_contigs.fa_assembly.RAST.CDS.1577_mRNA and bin18_SPAdes_re-assembly_contigs.fa_assembly.RAST.CDS.1577

21. phosphatidylglycerol phosphate phosphatase (n-C18:0) (rxn09106_c0), EC 3.1.3.27
   H2O + Phosphatidylglycerophosphate dioctadecanoyl → Phosphate + H+ + Phosphatidylglycerol dioctadecanoyl  (cytosol)
   Genes: bin18_SPAdes_re-assembly_contigs.fa_assembly.RAST.CDS.643 and bin18_SPAdes_re-assembly_contigs.fa_assembly.RAST.CDS.643_mRNA

22. Lysophospholipase L2 (2-acylglycerophosphotidate, n-C16:0) (rxn08820_c0), EC 3.1.1.5
   H2O + 2-hexadecanoyl-sn-glycerol 3-phosphate ⇌ 2 H+ + Glycerol-3-phosphate + Palmitate  (cytosol)
   Genes: bin18_SPAdes_re-assembly_contigs.fa_assembly.RAST.CDS.1383 and bin18_SPAdes_re-assembly_contigs.fa_assembly.RAST.CDS.737

23. Phosphatidylglycerol synthase (n-C14:1) (rxn09110_c0), EC 2.7.8.5
   Glycerol-3-phosphate + CDP-1,2-ditetradec-7-enoylglycerol ⇌ CMP + Phosphatidylglycerophosphate ditetradec-7-enoyl  (cytosol)
   Genes: bin18_SPAdes_re-assembly_contigs.fa_assembly.RAST.CDS.1577_mRNA and bin18_SPAdes_re-assembly_contigs.fa_assembly.RAST.CDS.1577

24. phosphatidylglycerol phosphate phosphatase (n-C14:1) (rxn09103_c0), EC 3.1.3.27
   H2O + Phosphatidylglycerophosphate ditetradec-7-enoyl → Phosphate + H+ + Phosphatidylglycerol ditetradec-7-enoyl  (cytosol)
   Genes: bin18_SPAdes_re-assembly_contigs.fa_assembly.RAST.CDS.643 and bin18_SPAdes_re-assembly_contigs.fa_assembly.RAST.CDS.643_mRNA

25. Lysophospholipase L2 (2-acylglycerophosphotidate, n-C14:0) (rxn08818_c0), EC 3.1.1.5
   H2O + 2-tetradecanoyl-sn-glycerol 3-phosphate ⇌ 2 H+ + Glycerol-3-phosphate + Myristic acid  (cytosol)
   Genes: bin18_SPAdes_re-assembly_contigs.fa_assembly.RAST.CDS.1383 and bin18_SPAdes_re-assembly_contigs.fa_assembly.RAST.CDS.737

26. Glycerophosphodiester phosphodiesterase (Glycerophosphoserine) (rxn08668_c0), EC 3.1.4.46
   H2O + Glycerophosphoserine ⇌ L-Serine + H+ + Glycerol-3-phosphate  (cytosol)
   Genes: bin18_SPAdes_re-assembly_contigs.fa_assembly.RAST.CDS.1785_mRNA and bin18_SPAdes_re-assembly_contigs.fa_assembly.RAST.CDS.1785

27. Phosphatidylserine syntase (n-C18:0) (rxn09210_c0), EC 2.7.8.8
   L-Serine + CDP-1,2-dioctadecanoylglycerol → CMP + 2 H+ + phosphatidylserine dioctadecanoyl  (cytosol)

28. Phosphatidylserine decarboxylase (n-C18:0) (rxn09202_c0), EC 4.1.1.65
   phosphatidylserine dioctadecanoyl + 2 H+ → CO2 + phosphatidylethanolamine dioctadecanoyl  (cytosol)

29. glycerol-3-phosphate acyltransferase (C14:1) (rxn08548_c0), EC 2.3.1.15
   2 H+ + Glycerol-3-phosphate + Tetradecenoyl-ACP → ACP + 1-tetradec-7-enoyl-sn-glycerol 3-phosphate  (cytosol)
   Genes: bin18_SPAdes_re-assembly_contigs.fa_assembly.RAST.CDS.393 and bin18_SPAdes_re-assembly_contigs.fa_assembly.RAST.CDS.393_mRNA

30. Lysophospholipase L1 (2-acylglycerophosphotidate, n-C14:1) (periplasm) (rxn08798_c0), EC 3.1.1.5
   H2O + 1-tetradec-7-enoyl-sn-glycerol 3-phosphate → 2 H+ + Glycerol-3-phosphate + tetradecenoate  (cytosol)
   Genes: bin18_SPAdes_re-assembly_contigs.fa_assembly.RAST.CDS.1383 and bin18_SPAdes_re-assembly_contigs.fa_assembly.RAST.CDS.737

31. Phosphatidylglycerol synthase (n-C14:0) (rxn09109_c0), EC 2.7.8.5
   Glycerol-3-phosphate + CDP-1,2-ditetradecanoylglycerol ⇌ CMP + Phosphatidylglycerophosphate ditetradecanoyl  (cytosol)
   Genes: bin18_SPAdes_re-assembly_contigs.fa_assembly.RAST.CDS.1577_mRNA and bin18_SPAdes_re-assembly_contigs.fa_assembly.RAST.CDS.1577

32. phosphatidylglycerol phosphate phosphatase (n-C14:0) (rxn09102_c0), EC 3.1.3.27
   H2O + Phosphatidylglycerophosphate ditetradecanoyl → Phosphate + H+ + Phosphatidylglycerol ditetradecanoyl  (cytosol)
   Genes: bin18_SPAdes_re-assembly_contigs.fa_assembly.RAST.CDS.643 and bin18_SPAdes_re-assembly_contigs.fa_assembly.RAST.CDS.643_mRNA

33. glycerol-3-phosphate acyltransferase (C16:0) (rxn08549_c0), EC 2.3.1.15
   2 H+ + Glycerol-3-phosphate + Palmitoyl-ACP → ACP + 1-hexadecanoyl-sn-glycerol 3-phosphate  (cytosol)
   Genes: bin18_SPAdes_re-assembly_contigs.fa_assembly.RAST.CDS.393 and bin18_SPAdes_re-assembly_contigs.fa_assembly.RAST.CDS.393_mRNA

34. Lysophospholipase L1 (2-acylglycerophosphotidate, n-C16:1) (periplasm) (rxn08800_c0), EC 3.1.1.5
   H2O + 1-hexadec-9-enoyl-sn-glycerol 3-phosphate ⇌ 2 H+ + Glycerol-3-phosphate + hexadecenoate  (cytosol)
   Genes: bin18_SPAdes_re-assembly_contigs.fa_assembly.RAST.CDS.1383 and bin18_SPAdes_re-assembly_contigs.fa_assembly.RAST.CDS.737

35. Lysophospholipase L1 (2-acylglycerophosphotidate, n-C14:0) (periplasm) (rxn08797_c0), EC 3.1.1.5
   H2O + 1-tetradecanoyl-sn-glycerol 3-phosphate ⇌ H+ + Glycerol-3-phosphate + Myristic acid  (cytosol)
   Genes: bin18_SPAdes_re-assembly_contigs.fa_assembly.RAST.CDS.1383 and bin18_SPAdes_re-assembly_contigs.fa_assembly.RAST.CDS.737

36. Phosphatidylglycerol synthase (n-C12:0) (rxn09108_c0), EC 2.7.8.5
   Glycerol-3-phosphate + CDP-1,2-didodecanoylglycerol ⇌ CMP + Phosphatidylglycerophosphate didodecanoyl  (cytosol)
   Genes: bin18_SPAdes_re-assembly_contigs.fa_assembly.RAST.CDS.1577_mRNA and bin18_SPAdes_re-assembly_contigs.fa_assembly.RAST.CDS.1577

37. phosphatidylglycerol phosphate phosphatase (n-C14:0) (rxn09101_c0), EC 3.1.3.27
   H2O + Phosphatidylglycerophosphate didodecanoyl → Phosphate + H+ + Phosphatidylglycerol didodecanoyl  (cytosol)
   Genes: bin18_SPAdes_re-assembly_contigs.fa_assembly.RAST.CDS.643 and bin18_SPAdes_re-assembly_contigs.fa_assembly.RAST.CDS.643_mRNA

38. Phosphatidylglycerol synthase (n-C16:1) (rxn09112_c0), EC 2.7.8.5
   Glycerol-3-phosphate + CDP-1,2-dihexadec-9-enoylglycerol ⇌ CMP + Phosphatidylglycerophosphate dihexadec-9-enoyl  (cytosol)
   Genes: bin18_SPAdes_re-assembly_contigs.fa_assembly.RAST.CDS.1577_mRNA and bin18_SPAdes_re-assembly_contigs.fa_assembly.RAST.CDS.1577

39. phosphatidylglycerol phosphate phosphatase (n-C16:1) (rxn09105_c0), EC 3.1.3.27
   H2O + Phosphatidylglycerophosphate dihexadec-9-enoyl → Phosphate + H+ + Phosphatidylglycerol dihexadec-9-enoyl  (cytosol)
   Genes: bin18_SPAdes_re-assembly_contigs.fa_assembly.RAST.CDS.643 and bin18_SPAdes_re-assembly_contigs.fa_assembly.RAST.CDS.643_mRNA

40. Lysophospholipase L2 (2-acylglycerophosphoethanolamine, n-C14:0) (rxn08839_c0), EC 3.1.1.5
   H2O + 2-Acyl-sn-glycero-3-phosphoethanolamine tetradecanoyl ⇌ H+ + Glycerophosphoethanolamine + Myristic acid  (cytosol)
   Genes: bin18_SPAdes_re-assembly_contigs.fa_assembly.RAST.CDS.1383 and bin18_SPAdes_re-assembly_contigs.fa_assembly.RAST.CDS.737

41. Lysophospholipase L2 (2-acylglycerophosphoethanolamine, n-C18:1) (rxn08844_c0), EC 3.1.1.5
   H2O + 2-Acyl-sn-glycero-3-phosphoethanolamine octadec-11-enoyl ⇌ H+ + Glycerophosphoethanolamine + octadecenoate  (cytosol)
   Genes: bin18_SPAdes_re-assembly_contigs.fa_assembly.RAST.CDS.1383 and bin18_SPAdes_re-assembly_contigs.fa_assembly.RAST.CDS.737

42. Lysophospholipase L2 (2-acylglycerophosphoethanolamine, n-C18:0) (rxn08843_c0), EC 3.1.1.5
   H2O + 2-Acyl-sn-glycero-3-phosphoethanolamine (n-C18:0) ⇌ H+ + Glycerophosphoethanolamine + ocdca  (cytosol)
   Genes: bin18_SPAdes_re-assembly_contigs.fa_assembly.RAST.CDS.1383 and bin18_SPAdes_re-assembly_contigs.fa_assembly.RAST.CDS.737

43. Lysophospholipase L1 (2-acylglycerophosphoethanolamine, n-C14:0) (periplasm) (rxn08804_c0), EC 3.1.1.5
   H2O + 1-Acyl-sn-glycero-3-phosphoethanolamine tetradecanoyl ⇌ H+ + Glycerophosphoethanolamine + Myristic acid  (cytosol)
   Genes: bin18_SPAdes_re-assembly_contigs.fa_assembly.RAST.CDS.1383 and bin18_SPAdes_re-assembly_contigs.fa_assembly.RAST.CDS.737

44. Lysophospholipase L1 (2-acylglycerophosphoethanolamine, n-C12:0) (periplasm) (rxn08803_c0), EC 3.1.1.5
   H2O + 1-Acyl-sn-glycero-3-phosphoethanolamine dodecanoyl ⇌ H+ + Glycerophosphoethanolamine + ddca  (cytosol)
   Genes: bin18_SPAdes_re-assembly_contigs.fa_assembly.RAST.CDS.1383 and bin18_SPAdes_re-assembly_contigs.fa_assembly.RAST.CDS.737

45. sn-Glycero-3-phosphoethanolamine glycerophosphohydrolase (rxn01073_c0), EC 3.1.4.2, 3.1.4.46
   H2O + Glycerophosphoethanolamine → H+ + Glycerol-3-phosphate + Aminoethanol  (cytosol)
   Genes: bin18_SPAdes_re-assembly_contigs.fa_assembly.RAST.CDS.1785_mRNA and bin18_SPAdes_re-assembly_contigs.fa_assembly.RAST.CDS.1785

46. Lysophospholipase L1 (2-acylglycerophosphoethanolamine, n-C16:0) (periplasm) (rxn08806_c0), EC 3.1.1.5
   H2O + 1-Acyl-sn-glycero-3-phosphoethanolamine hexadecanoyl ⇌ H+ + Palmitate + Glycerophosphoethanolamine  (cytosol)
   Genes: bin18_SPAdes_re-assembly_contigs.fa_assembly.RAST.CDS.1383 and bin18_SPAdes_re-assembly_contigs.fa_assembly.RAST.CDS.737

47. Lysophospholipase L1 (2-acylglycerophosphoglycerol, n-C16:0) (periplasm) (rxn08813_c0), EC 3.1.1.5
   H2O + 1-Acyl-sn-glycero-3-phosphoglycerol hexadecanoyl ⇌ H+ + Palmitate + Glycerophosphoglycerol  (cytosol)
   Genes: bin18_SPAdes_re-assembly_contigs.fa_assembly.RAST.CDS.1383 and bin18_SPAdes_re-assembly_contigs.fa_assembly.RAST.CDS.737

48. Lysophospholipase L2 (2-acylglycerophosphoglycerol, n-C16:0) (rxn08848_c0), EC 3.1.1.5
   H2O + 2-Acyl-sn-glycero-3-phosphoglycerol hexadecanoyl ⇌ H+ + Palmitate + Glycerophosphoglycerol  (cytosol)
   Genes: bin18_SPAdes_re-assembly_contigs.fa_assembly.RAST.CDS.1383 and bin18_SPAdes_re-assembly_contigs.fa_assembly.RAST.CDS.737

49. Glycerophosphodiester phosphodiesterase (Glycerophosphoglycerol) (rxn08669_c0), EC 3.1.4.46
   H2O + Glycerophosphoglycerol → H+ + Glycerol-3-phosphate + Glycerol  (cytosol)
   Genes: bin18_SPAdes_re-assembly_contigs.fa_assembly.RAST.CDS.1785_mRNA and bin18_SPAdes_re-assembly_contigs.fa_assembly.RAST.CDS.1785

50. Lysophospholipase L1 (2-acylglycerophosphoglycerol, n-C16:1) (periplasm) (rxn08814_c0), EC 3.1.1.5
   H2O + 1-Acyl-sn-glycero-3-phosphoglycerol hexadec-9-enoyl ⇌ H+ + Glycerophosphoglycerol + hexadecenoate  (cytosol)
   Genes: bin18_SPAdes_re-assembly_contigs.fa_assembly.RAST.CDS.1383 and bin18_SPAdes_re-assembly_contigs.fa_assembly.RAST.CDS.737

51. Lysophospholipase L2 (2-acylglycerophosphoglycerol, n-C12:0) (rxn08845_c0), EC 3.1.1.5
   H2O + 2-Acyl-sn-glycero-3-phosphoglycerol dodecanoyl ⇌ H+ + ddca + Glycerophosphoglycerol  (cytosol)
   Genes: bin18_SPAdes_re-assembly_contigs.fa_assembly.RAST.CDS.1383 and bin18_SPAdes_re-assembly_contigs.fa_assembly.RAST.CDS.737

52. Lysophospholipase L1 (2-acylglycerophosphoglycerol, n-C12:0) (periplasm) (rxn08810_c0), EC 3.1.1.5
   H2O + 1-Acyl-sn-glycero-3-phosphoglycerol dodecanoyl ⇌ H+ + ddca + Glycerophosphoglycerol  (cytosol)
   Genes: bin18_SPAdes_re-assembly_contigs.fa_assembly.RAST.CDS.1383 and bin18_SPAdes_re-assembly_contigs.fa_assembly.RAST.CDS.737

53. Lysophospholipase L1 (2-acylglycerophosphoglycerol, n-C18:0) (periplasm) (rxn08815_c0), EC 3.1.1.5
   H2O + 1-Acyl-sn-glycero-3-phosphoglycerol octadecanoyl ⇌ H+ + ocdca + Glycerophosphoglycerol  (cytosol)
   Genes: bin18_SPAdes_re-assembly_contigs.fa_assembly.RAST.CDS.1383 and bin18_SPAdes_re-assembly_contigs.fa_assembly.RAST.CDS.737

54. Lysophospholipase L2 (2-acylglycerophosphoglycerol, n-C18:0) (rxn08850_c0), EC 3.1.1.5
   H2O + 2-Acyl-sn-glycero-3-phosphoglycerol octadecanoyl ⇌ H+ + ocdca + Glycerophosphoglycerol  (cytosol)
   Genes: bin18_SPAdes_re-assembly_contigs.fa_assembly.RAST.CDS.1383 and bin18_SPAdes_re-assembly_contigs.fa_assembly.RAST.CDS.737

55. Lysophospholipase L1 (2-acylglycerophosphoglycerol, n-C14:1) (periplasm) (rxn08812_c0), EC 3.1.1.5
   H2O + 1-Acyl-sn-glycero-3-phosphoglycerol tetradec-7-enoyl ⇌ H+ + Glycerophosphoglycerol + tetradecenoate  (cytosol)
   Genes: bin18_SPAdes_re-assembly_contigs.fa_assembly.RAST.CDS.1383 and bin18_SPAdes_re-assembly_contigs.fa_assembly.RAST.CDS.737

56. Lysophospholipase L2 (2-acylglycerophosphoglycerol, n-C14:0) (rxn08846_c0), EC 3.1.1.5
   H2O + 2-Acyl-sn-glycero-3-phosphoglycerol tetradecanoyl ⇌ H+ + Glycerophosphoglycerol + Myristic acid  (cytosol)
   Genes: bin18_SPAdes_re-assembly_contigs.fa_assembly.RAST.CDS.1383 and bin18_SPAdes_re-assembly_contigs.fa_assembly.RAST.CDS.737

57. Lysophospholipase L2 (2-acylglycerophosphoglycerol, n-C18:1) (rxn08851_c0), EC 3.1.1.5
   H2O + 2-Acyl-sn-glycero-3-phosphoglycerol octadec-11-enoyl ⇌ H+ + Glycerophosphoglycerol + octadecenoate  (cytosol)
   Genes: bin18_SPAdes_re-assembly_contigs.fa_assembly.RAST.CDS.1383 and bin18_SPAdes_re-assembly_contigs.fa_assembly.RAST.CDS.737

58. Lysophospholipase L1 (2-acylglycerophosphoglycerol, n-C14:0) (periplasm) (rxn08811_c0), EC 3.1.1.5
   H2O + 1-Acyl-sn-glycero-3-phosphoglycerol tetradecanoyl ⇌ H+ + Glycerophosphoglycerol + Myristic acid  (cytosol)
   Genes: bin18_SPAdes_re-assembly_contigs.fa_assembly.RAST.CDS.1383 and bin18_SPAdes_re-assembly_contigs.fa_assembly.RAST.CDS.737

59. Lysophospholipase L1 (2-acylglycerophosphoglycerol, n-C18:1) (periplasm) (rxn08816_c0), EC 3.1.1.5
   H2O + 1-Acyl-sn-glycero-3-phosphoglycerol octadec-11-enoyl ⇌ H+ + Glycerophosphoglycerol + octadecenoate  (cytosol)
   Genes: bin18_SPAdes_re-assembly_contigs.fa_assembly.RAST.CDS.1383 and bin18_SPAdes_re-assembly_contigs.fa_assembly.RAST.CDS.737

60. Lysophospholipase L2 (2-acylglycerophosphoglycerol, n-C16:1) (rxn08849_c0), EC 3.1.1.5
   H2O + 2-Acyl-sn-glycero-3-phosphoglycerol hexadec-9-enoyl ⇌ H+ + Glycerophosphoglycerol + hexadecenoate  (cytosol)
   Genes: bin18_SPAdes_re-assembly_contigs.fa_assembly.RAST.CDS.1383 and bin18_SPAdes_re-assembly_contigs.fa_assembly.RAST.CDS.737

61. Lysophospholipase L2 (2-acylglycerophosphoethanolamine, n-C16:1) (rxn08842_c0), EC 3.1.1.5
   H2O + 2-Acyl-sn-glycero-3-phosphoethanolamine hexadec-9-enoyl ⇌ H+ + Glycerophosphoethanolamine + hexadecenoate  (cytosol)
   Genes: bin18_SPAdes_re-assembly_contigs.fa_assembly.RAST.CDS.1383 and bin18_SPAdes_re-assembly_contigs.fa_assembly.RAST.CDS.737

62. Lysophospholipase L1 (2-acylglycerophosphoethanolamine, n-C14:1) (periplasm) (rxn08805_c0), EC 3.1.1.5
   H2O + 1-Acyl-sn-glycero-3-phosphoethanolamine tetradec-7-enoyl ⇌ H+ + Glycerophosphoethanolamine + tetradecenoate  (cytosol)
   Genes: bin18_SPAdes_re-assembly_contigs.fa_assembly.RAST.CDS.1383 and bin18_SPAdes_re-assembly_contigs.fa_assembly.RAST.CDS.737

63. 1-tetradecanoyl-sn-glycerol 3-phosphate O-acyltransferase (n-C14:0) (rxn08084_c0), EC 2.3.1.51
   H+ + Myristoyl-ACP + 1-tetradecanoyl-sn-glycerol 3-phosphate → ACP + 1,2-ditetradecanoyl-sn-glycerol 3-phosphate  (cytosol)
   Genes: bin18_SPAdes_re-assembly_contigs.fa_assembly.RAST.CDS.2_mRNA and bin18_SPAdes_re-assembly_contigs.fa_assembly.RAST.CDS.2

64. CDP-diacylglycerol synthetase (n-C14:0) (rxn08307_c0), EC 2.7.7.41
   CTP + 1,2-ditetradecanoyl-sn-glycerol 3-phosphate → PPi + H+ + CDP-1,2-ditetradecanoylglycerol  (cytosol)
   Genes: bin18_SPAdes_re-assembly_contigs.fa_assembly.RAST.CDS.498 and bin18_SPAdes_re-assembly_contigs.fa_assembly.RAST.CDS.498_mRNA

65. CDP-diacylglycerol synthetase (n-C14:1) (rxn08308_c0), EC 2.7.7.41
   CTP + 1,2-ditetradec-7-enoyl-sn-glycerol 3-phosphate → PPi + H+ + CDP-1,2-ditetradec-7-enoylglycerol  (cytosol)
   Genes: bin18_SPAdes_re-assembly_contigs.fa_assembly.RAST.CDS.498 and bin18_SPAdes_re-assembly_contigs.fa_assembly.RAST.CDS.498_mRNA

66. sn-Glycero-3-phosphocholine glycerophosphohydrolase (rxn00758_c0), EC 3.1.4.2, 3.1.4.46
   H2O + Glycerophosphocholine → H+ + Glycerol-3-phosphate + Choline  (cytosol)
   Genes: bin18_SPAdes_re-assembly_contigs.fa_assembly.RAST.CDS.1785_mRNA and bin18_SPAdes_re-assembly_contigs.fa_assembly.RAST.CDS.1785

67. CDP-diacylglycerol synthetase (n-C18:0) (rxn08311_c0), EC 2.7.7.41
   CTP + 1,2-dioctadecanoyl-sn-glycerol 3-phosphate → PPi + H+ + CDP-1,2-dioctadecanoylglycerol  (cytosol)
   Genes: bin18_SPAdes_re-assembly_contigs.fa_assembly.RAST.CDS.498 and bin18_SPAdes_re-assembly_contigs.fa_assembly.RAST.CDS.498_mRNA

68. CDP-diacylglycerol synthetase (n-C12:0) (rxn08306_c0), EC 2.7.7.41
   CTP + 1,2-didodecanoyl-sn-glycerol 3-phosphate → PPi + H+ + CDP-1,2-didodecanoylglycerol  (cytosol)
   Genes: bin18_SPAdes_re-assembly_contigs.fa_assembly.RAST.CDS.498 and bin18_SPAdes_re-assembly_contigs.fa_assembly.RAST.CDS.498_mRNA

69. CDP-diacylglycerol synthetase (n-C16:1) (rxn08310_c0), EC 2.7.7.41
   CTP + 1,2-dihexadec-9-enoyl-sn-glycerol 3-phosphate → PPi + H+ + CDP-1,2-dihexadec-9-enoylglycerol  (cytosol)
   Genes: bin18_SPAdes_re-assembly_contigs.fa_assembly.RAST.CDS.498 and bin18_SPAdes_re-assembly_contigs.fa_assembly.RAST.CDS.498_mRNA

70. Lysophospholipase L2 (2-acylglycerophosphoglycerol, n-C14:1) (rxn08847_c0), EC 3.1.1.5
   H2O + 2-Acyl-sn-glycero-3-phosphoglycerol tetradec-7-enoyl → H+ + Glycerophosphoglycerol + tetradecenoate  (cytosol)
   Genes: bin18_SPAdes_re-assembly_contigs.fa_assembly.RAST.CDS.1383 and bin18_SPAdes_re-assembly_contigs.fa_assembly.RAST.CDS.737

71. 1-octadec-7-enoyl-sn-glycerol 3-phosphate O-acyltransferase (n-C18:1) (rxn08089_c0), EC 2.3.1.51
   H+ + Octadecenoyl-ACP + 1-octadec-11-enoyl-sn-glycerol 3-phosphate → ACP + 1,2-dioctadec-11-enoyl-sn-glycerol 3-phosphate  (cytosol)
   Genes: bin18_SPAdes_re-assembly_contigs.fa_assembly.RAST.CDS.2_mRNA and bin18_SPAdes_re-assembly_contigs.fa_assembly.RAST.CDS.2

72. CDP-diacylglycerol synthetase (n-C18:1) (rxn08312_c0), EC 2.7.7.41
   CTP + 1,2-dioctadec-11-enoyl-sn-glycerol 3-phosphate → PPi + H+ + CDP-1,2-dioctadec-11-enoylglycerol  (cytosol)
   Genes: bin18_SPAdes_re-assembly_contigs.fa_assembly.RAST.CDS.498 and bin18_SPAdes_re-assembly_contigs.fa_assembly.RAST.CDS.498_mRNA

73. Lysophospholipase L2 (2-acylglycerophosphoethanolamine, n-C14:1) (rxn08840_c0), EC 3.1.1.5
   H2O + 2-Acyl-sn-glycero-3-phosphoethanolamine tetradec-7-enoyl → H+ + Glycerophosphoethanolamine + tetradecenoate  (cytosol)
   Genes: bin18_SPAdes_re-assembly_contigs.fa_assembly.RAST.CDS.1383 and bin18_SPAdes_re-assembly_contigs.fa_assembly.RAST.CDS.737

74. CDP-diacylglycerol synthetase (n-C16:0) (rxn08309_c0), EC 2.7.7.41
   CTP + 1,2-dihexadecanoyl-sn-glycerol 3-phosphate → PPi + H+ + CDP-1,2-dihexadecanoylglycerol  (cytosol)
   Genes: bin18_SPAdes_re-assembly_contigs.fa_assembly.RAST.CDS.498 and bin18_SPAdes_re-assembly_contigs.fa_assembly.RAST.CDS.498_mRNA

75. Lysophospholipase L1 (2-acylglycerophosphoethanolamine, n-C18:0) (periplasm) (rxn08808_c0), EC 3.1.1.5
   H2O + H+ + L-2-Lysophosphatidylethanolamine → Glycerophosphoethanolamine + ocdca  (cytosol)
   Genes: bin18_SPAdes_re-assembly_contigs.fa_assembly.RAST.CDS.1383 and bin18_SPAdes_re-assembly_contigs.fa_assembly.RAST.CDS.737

76. Lysophospholipase L2 (2-acylglycerophosphotidate, n-C14:1) (rxn08819_c0), EC 3.1.1.5
   H2O + 2-tetradec-7-enoyl-sn-glycerol 3-phosphate → 2 H+ + Glycerol-3-phosphate + tetradecenoate  (cytosol)
   Genes: bin18_SPAdes_re-assembly_contigs.fa_assembly.RAST.CDS.1383 and bin18_SPAdes_re-assembly_contigs.fa_assembly.RAST.CDS.737

77. aldose reductase (acetol) (rxn08122_c0)
   NADH + H+ + Acetol ⇌ NAD + (R)-1,2-Propanediol  (cytosol)
   Genes: bin18_SPAdes_re-assembly_contigs.fa_assembly.RAST.CDS.862_mRNA and bin18_SPAdes_re-assembly_contigs.fa_assembly.RAST.CDS.862